Nitrogen metabolism - Paenibacillus sp. FSL H7-0737
KEGG pathway paej00910
Organism: Paenibacillus sp. FSL H7-0737 (Prokaryotes > Bacteria > Bacilli > Paenibacillus)
Derived from the reference map by orthology, which does not show that the pathway is active here.
Class: Metabolism > Energy metabolism

## Assimilatory nitrate reduction, nitrate => ammonia (module M00531, partly present)
Step 1: Nitrate => Nitrite. Reaction R00791 or R00794 or R00796 or R00798. No gene is listed for this step.
Step 2: Nitrite => Ammonia. Ammonia + 3 NAD+ + 2 H2O <=> Nitrite + 3 NADH + 3 H+ (R00787, EC 1.7.1.4). Catalysed by nitrite reductase [NAD(P)H] small subunit: H70737_22210; nitrite reductase [NAD(P)H] large subunit: H70737_22215. Alternatively: Ammonia + 3 NADP+ + 2 H2O <=> Nitrite + 3 NADPH + 3 H+ (R00789, EC 1.7.1.4). Catalysed by nitrite reductase [NAD(P)H] small subunit: H70737_22210; nitrite reductase [NAD(P)H] large subunit: H70737_22215.

## Further reactions
Carbamoyl phosphate => Carbamate. ATP + Carbamate <=> ADP + Carbamoyl phosphate (R01395, EC 2.7.2.2). Catalysed by carbamate kinase: H70737_05270.
Ammonia => L-Glutamine. ATP + L-Glutamate + Ammonia <=> ADP + Orthophosphate + L-Glutamine (R00253, EC 6.3.1.2). Catalysed by glutamine synthetase: H70737_16940, H70737_08300.
L-Glutamate <=> Ammonia. L-Glutamate + NADP+ + H2O <=> 2-Oxoglutarate + Ammonia + NADPH + H+ (R00248, EC 1.4.1.13, 1.4.1.4). Catalysed by glutamate dehydrogenase (NADP+): H70737_29225; glutamate synthase (NADPH) large chain: H70737_05000; glutamate synthase (NADPH) small chain: H70737_01715, H70737_16655.
L-Glutamine => L-Glutamate. 2 L-Glutamate + NADP+ <=> L-Glutamine + 2-Oxoglutarate + NADPH + H+ (R00114, EC 1.4.1.13). Catalysed by glutamate synthase (NADPH) large chain: H70737_05000; glutamate synthase (NADPH) small chain: H70737_01715, H70737_16655.
CO2 => HCO3-. HCO3- + H+ <=> CO2 + H2O (R10092, EC 4.2.1.1). Catalysed by carbonic anhydrase: H70737_19015.
Hydroxylamine => Ammonia. Ammonia + NAD+ + H2O <=> Hydroxylamine + NADH + H+ (R00143, EC 1.7.99.1). Catalysed by hydroxylamine reductase: H70737_19580.
2-Nitropropane => Nitrite. Ethylnitronate + Oxygen + Reduced FMN <=> Acetaldehyde + Nitrite + FMN + H2O (R00025, EC 1.13.12.16). Catalysed by nitronate monooxygenase: H70737_20355.
